Cardiolipin Biosynthesis CL(a-13:0/a-25:0/18:2(9Z,11Z)/i-13:0) (SMP0044941, PW045845)

Organism: Homo sapiens
Category: Disease

Description:
Cardiolipin (CL) is an important component of the inner mitochondrial membrane where it constitutes about 20% of the total lipid composition. It is essential for the optimal function of numerous enzymes that are involved in mitochondrial energy metabolism. (Wikipedia) Cardiolipin biosynthesis occurs mainly in the mitochondria, but there also exists an alternative synthesis route for CDP-diacylglycerol that takes place in the endoplasmic reticulum. This second route may supplement this pathway. All membrane-localized enzymes are coloured dark green in the image. First, dihydroxyacetone phosphate (or glycerone phosphate) from glycolysis is used by the cytosolic enzyme glycerol-3-phosphate dehydrogenase [NAD(+)] to synthesize sn-glycerol 3-phosphate. Second, the mitochondrial outer membrane enzyme glycerol-3-phosphate acyltransferase esterifies an acyl-group to the sn-1 position of sn-glycerol 3-phosphate to form 1-acyl-sn-glycerol 3-phosphate (lysophosphatidic acid or LPA). Third, the enzyme 1-acyl-sn-glycerol-3-phosphate acyltransferase converts LPA into phosphatidic acid (PA or 1,2-diacyl-sn-glycerol 3-phosphate) by esterifying an acyl-group to the sn-2 position of the glycerol backbone. PA is then transferred to the inner mitochondrial membrane to continue cardiolipin synthesis. Fourth, magnesium-dependent phosphatidate cytidylyltransferase catalyzes the conversion of PA into CDP-diacylglycerol. Fifth, CDP-diacylglycerol--glycerol-3-phosphate 3-phosphatidyltransferase synthesizes phosphatidylglycerophosphate (PGP). Sixth, phosphatidylglycerophosphatase and protein-tyrosine phosphatase dephosphorylates PGP to form phosphatidylglycerol (PG). Last, cardiolipin synthase catalyzes the synthesis of cardiolipin by transferring a phosphatidyl group from a second CDP-diacylglycerol to PG. It requires a divalent metal cation cofactor. Newly synthesized cardiolipins undergo remodeling, a process carried out by the enzyme tafazzin. A mutated tafazzin gene disrupts this post-synthetic remodeling and causes Barth syndrome (BTHS), an X-linked human disease (PMID: 16973164). BTHS patients seem to lack acyl specificity and consequently, many potential cardiolipin species can exist (PMID: 16226238).

Proteins:
Phosphatidate cytidylyltransferase 2 (CDS2, O95674); Cardiolipin synthase (CRLS1, Q9UJA2); CDP-diacylglycerol--glycerol-3-phosphate 3-phosphatidyltransferase, mitochondrial (PGS1, Q32NB8); Glycerol-3-phosphate acyltransferase 1, mitochondrial (GPAM, Q9HCL2); Glycerol-3-phosphate dehydrogenase [NAD(+)], cytoplasmic (GPD1, P21695); Phosphatidylglycerophosphatase and protein-tyrosine phosphatase 1 (PTPMT1, Q8WUK0); 1-acyl-sn-glycerol-3-phosphate acyltransferase epsilon (AGPAT5, Q9NUQ2)

Metabolites:
Anteisopentacosanoyl-CoA; Anteisotridecanoyl-CoA; CDP-DG(18:2(9Z,11Z)/i-13:0); CDP-DG(a-13:0/a-25:0); CL(a-13:0/a-25:0/18:2(9Z,11Z)/i-13:0); Coenzyme A; Cytidine monophosphate; Cytidine triphosphate; Dihydroxyacetone phosphate; Glycerol 3-phosphate; Hydrogen Ion; LPA(a-13:0/0:0); NAD; NADH; PA(a-13:0/a-25:0); PG(a-13:0/a-25:0); PGP(a-13:0/a-25:0); Phosphate; Pyrophosphate; Water

Reactions and transport:
1. NADH + Dihydroxyacetone phosphate + Hydrogen Ion => NAD + Glycerol 3-phosphate; enzyme: Glycerol-3-phosphate dehydrogenase [NAD(+)], cytoplasmic (GPD1)
2. Anteisotridecanoyl-CoA + Glycerol 3-phosphate => Coenzyme A + LPA(a-13:0/0:0); enzyme: Glycerol-3-phosphate acyltransferase 1, mitochondrial (GPAM)
3. Anteisopentacosanoyl-CoA + LPA(a-13:0/0:0) => Coenzyme A + PA(a-13:0/a-25:0); enzyme: 1-acyl-sn-glycerol-3-phosphate acyltransferase epsilon (AGPAT5)
4. Cytidine triphosphate + PA(a-13:0/a-25:0) => CDP-DG(a-13:0/a-25:0) + Pyrophosphate; enzyme: Phosphatidate cytidylyltransferase 2 (CDS2); EC 2.7.7.41
5. CDP-DG(a-13:0/a-25:0) + Glycerol 3-phosphate => PGP(a-13:0/a-25:0) + Cytidine monophosphate; enzyme: CDP-diacylglycerol--glycerol-3-phosphate 3-phosphatidyltransferase, mitochondrial (PGS1); EC 2.7.8.5
6. PGP(a-13:0/a-25:0) + Water => PG(a-13:0/a-25:0) + Phosphate; enzyme: Phosphatidylglycerophosphatase and protein-tyrosine phosphatase 1 (PTPMT1)
7. CDP-DG(18:2(9Z,11Z)/i-13:0) + PG(a-13:0/a-25:0) => Cytidine monophosphate + CL(a-13:0/a-25:0/18:2(9Z,11Z)/i-13:0); enzyme: Cardiolipin synthase (CRLS1)

Linked pathways:
Glycolysis via Dihydroxyacetone phosphate

References:
PMID 16678169, PMID 21173190, PMID 22409430, PMID 18238778, PMID 16460752, PMID 24549054, PMID 7772607, PMID 14702039, PMID 17974005